bin17.mdl (vicru93/Community-scale-metabolic-modelling-in-AD): Lipopolysaccharide biosynthesis
Organism: an organism or community that the file does not name
12 reactions and 4 genes.
The model file names no subsystems; reactions are grouped by the subsystem or pathway that their identifiers have in BiGG, VMH, KEGG or MetaCyc, so a group may be only a fragment of its pathway.

reaction | equation | compartment | EC | gene rule | PMID
(R)-3-Hydroxytetradecanoly-[acyl-carrier-protein]:UDP-N-acetyl-glucosamine 3-O-(3-hydroxytetradecanoyl)transferase | UDP-N-acetylglucosamine + H+ + HMA → UDP-3-O-(beta-hydroxymyristoyl)-N-acetylglucosamine + ACP | cytosol | 2.3.1.129 | bin17.fa_assembly.RAST.CDS.198 and bin17.fa_assembly.RAST.CDS.568_mRNA and bin17.fa_assembly.RAST.CDS.568 and bin17.fa_assembly.RAST.CDS.198_mRNA | -
UDP-3-O-[(3R)-3-hydroxymyristoyl]-N-acetylglucosamine amidohydrolase | H2O + UDP-3-O-(beta-hydroxymyristoyl)-N-acetylglucosamine → Acetate + UDP-3-O-(beta-hydroxymyristoyl)-D-glucosamine | cytosol | 3.5.1.108 | - | -
(3R)-3-hydroxymyristoyl-[acyl-carrier protein]:UDP-3-O-[(3R)-3-hydroxymyristoyl]-alpha-D-glucosamine N-acetyltransferase | UDP-3-O-(beta-hydroxymyristoyl)-D-glucosamine + HMA → UDP-2,3-bis(3-hydroxytetradecanoyl)glucosamine + ACP | cytosol | 2.3.1.191 | - | -
UDP-2,3-bis(3-hydroxytetradecanoyl)glucosamine:2,3-bis-(3-hydroxytetradecanoyl)-alpha-D-glucosaminyl-1-phosphate 2,3-bis(3-hydroxytetradecanoyl)-glucosaminyltransferase | UDP-2,3-bis(3-hydroxytetradecanoyl)glucosamine + Lipid X → UDP + Lipid A disaccharide | cytosol | 2.4.1.182 | - | -
ATP:2,3,2',3'-tetrakis(3-hydroxytetradecanoyl)-D-glucosaminyl-beta-D-1,6-glucosaminyl-alpha-phosphate 4-O'-phosphotransferase | Lipid A disaccharide + ATP → Lipid IV(A) + ADP + H+ | cytosol | 2.7.1.130 | - | -
CMP-3-deoxy-D-manno-oct-2-ulosonate:lipid IVA 3-deoxy-D-manno-oct-2-ulosonate transferase | CMP-KDO + Lipid IV(A) → CMP + H+ + KDO-lipid IV(A) | cytosol | 2.4.99.12 | - | -
CMP-3-deoxy-D-manno-oct-2-ulosonate:(KDO)-lipid IVA 3-deoxy-D-manno-oct-2-ulosonate transferase | KDO-lipid IV(A) + CMP-KDO → CMP + H+ + kdo2-lipid iva | cytosol | 2.4.99.13 | - | -
Endotoxin Synthesis (lauroyl transferase) | kdo2-lipid iva + Dodecanoyl-ACP → Lauroyl-KDO2-lipid IV(A) + ACP | cytosol | 2.3.1.-, 2.3.1.241 | - | -
UDP-2,3-bis[(3R)-3-hydroxymyristoyl]-alpha-D-glucosamine 2,3-bis[(3R)-3-hydroxymyristoyl]-beta-D-glucosaminyl 1-phosphate phosphohydrolase | H2O + UDP-2,3-bis(3-hydroxytetradecanoyl)glucosamine → 2 H+ + UMP + Lipid X | cytosol | 3.6.1.54 | - | -
phosphoenolpyruvate:D-arabinose-5-phosphate C-(1-carboxyvinyl)transferase (phosphate-hydrolysing, 2-carboxy-2-oxoethyl-forming) | H2O + Phosphoenolpyruvate + D-Arabinose5-phosphate → 3-Deoxy-D-manno-octulosonate8-phosphate + Phosphate | cytosol | 2.5.1.55, 4.1.2.16 | - | -
3-Deoxy-D-manno-octulosonate-8-phosphate 8-phosphohydrolase | H2O + 3-Deoxy-D-manno-octulosonate8-phosphate → KDO + Phosphate | cytosol | 3.1.3.45 | - | -
CTP:3-deoxy-D-manno-octulosonate cytidylyltransferase | CTP + KDO → CMP-KDO + PPi + H+ | cytosol | 2.7.7.38 | - | -